Metabolic pathways - Thermococcus sp. P6 (part 3 of 3)
KEGG pathway thy01100
Organism: Thermococcus sp. P6 (Prokaryotes > Archaea > Methanobacteriota > Thermococcus)
The steps and any description are KEGG's general ones. This genome's genes are matched to them by orthology.

## Further reactions
- D-Ribose 5-phosphate + D-Glyceraldehyde 3-phosphate + L-Glutamine <=> Pyridoxal phosphate. D-Ribose 5-phosphate + D-Glyceraldehyde 3-phosphate + L-Glutamine <=> Pyridoxal phosphate + L-Glutamate + 3 H2O + Orthophosphate (R10089, EC 4.3.3.6). Catalysed by pyridoxal 5'-phosphate synthase pdxS subunit: A3L12_03100; pyridoxal 5'-phosphate synthase pdxT subunit: A3L12_03105.
- 3-Oxostearoyl-[acp] <=> (3R)-3-Hydroxyoctadecanoyl-[acyl-carrier protein]. 3-Oxostearoyl-[acp] + NADPH + H+ <=> (3R)-3-Hydroxyoctadecanoyl-[acyl-carrier protein] + NADP+ (R07763, EC 1.1.1.100). Catalysed by 3-oxoacyl-[acyl-carrier protein] reductase: A3L12_05775, A3L12_07245, A3L12_07700.
- Octanoic acid <=> [Lipoyl-carrier protein E2]-N6-octanoyl-L-lysine. ATP + Octanoic acid + Lipoyl-carrier protein E2 <=> [Lipoyl-carrier protein E2]-N6-octanoyl-L-lysine + AMP + Diphosphate (R12429, EC 6.3.1.20). Catalysed by lipoate---protein ligase: A3L12_04380, A3L12_05620.
- 3-Oxopropanoate <=> beta-Alanine. beta-Alanine + 2-Oxoglutarate <=> 3-Oxopropanoate + L-Glutamate (R00908, EC 2.6.1.19). Catalysed by 4-aminobutyrate aminotransferase: A3L12_04555, A3L12_04935.
- L-Glutamate <=> L-Glutamine. L-Glutamine + H2O <=> L-Glutamate + Ammonia (R00256, EC 3.5.1.2). Catalysed by phosphoribosylformylglycinamidine synthase subunit PurQ / glutaminase: A3L12_03155.
- 2-Oxoglutarate <=> L-Glutamate. 2 L-Glutamate + NADP+ <=> L-Glutamine + 2-Oxoglutarate + NADPH + H+ (R00114, EC 1.4.1.13). Catalysed by glutamate synthase (NADPH) small chain: A3L12_01225, A3L12_01300.
- 2-Oxoglutarate <=> L-Glutamate. L-Glutamate + NAD+ + H2O <=> 2-Oxoglutarate + Ammonia + NADH + H+ (R00243, EC 1.4.1.3). Catalysed by glutamate dehydrogenase (NAD(P)+): A3L12_01035.
- (4R)-4-Hydroxy-2-oxoglutarate <=> L-erythro-4-Hydroxyglutamate. L-erythro-4-Hydroxyglutamate + 2-Oxoglutarate <=> (4R)-4-Hydroxy-2-oxoglutarate + L-Glutamate (R05052, EC 2.6.1.1). Catalysed by aspartate aminotransferase: A3L12_02125.
- Glycine <=> L-2-Amino-3-oxobutanoic acid. Acetyl-CoA + Glycine <=> CoA + L-2-Amino-3-oxobutanoic acid (R00371, EC 2.3.1.29). Catalysed by glycine C-acetyltransferase: A3L12_03780.
- L-Threonine <=> L-2-Amino-3-oxobutanoic acid. L-Threonine + NAD+ <=> L-2-Amino-3-oxobutanoic acid + NADH + H+ (R01465, EC 1.1.1.103). Catalysed by threonine 3-dehydrogenase: tdh (A3L12_06060).
- Ammonia <=> Carbamoyl phosphate. ATP + Ammonia + HCO3- <=> ADP + Carbamoyl phosphate + H2O (R00150, EC 2.7.2.2). Catalysed by carbamate kinase: A3L12_04150.
- L-Aspartate <=> D-Aspartate (R00491, EC 5.1.1.13). Catalysed by aspartate racemase: A3L12_04990.
- Acetate <=> Acetyl-CoA. ATP + Acetate + CoA <=> ADP + Acetyl-CoA + Orthophosphate (R00229, EC 6.2.1.13). Catalysed by acetate---CoA ligase (ADP-forming) subunit alpha: A3L12_00030, A3L12_02205, A3L12_06575, A3L12_06900; acetate---CoA ligase (ADP-forming) subunit beta: A3L12_06370, A3L12_06895.
- alpha-D-Ribose 1,2-cyclic phosphate 5-phosphate <=> D-Ribose 1,5-bisphosphate. alpha-D-Ribose 1,2-cyclic phosphate 5-phosphate + H2O <=> D-Ribose 1,5-bisphosphate (R10205, EC 3.1.4.55). Catalysed by phosphoribosyl 1,2-cyclic phosphate phosphodiesterase: A3L12_06460.
- Acetyl phosphate <=> Acetate. Acetyl phosphate + H2O <=> Acetate + Orthophosphate (R00317, EC 3.6.1.7). Catalysed by acylphosphatase: A3L12_04085.
- L-Cysteate <=> 3-Sulfopyruvate. L-Cysteate + 2-Oxoglutarate <=> 3-Sulfopyruvate + L-Glutamate (R02433, EC 2.6.1.1). Catalysed by aspartate aminotransferase: A3L12_02125.
- 3-Sulfinylpyruvate <=> 3-Sulfino-L-alanine. 3-Sulfino-L-alanine + 2-Oxoglutarate <=> 3-Sulfinylpyruvate + L-Glutamate (R02619, EC 2.6.1.1). Catalysed by aspartate aminotransferase: A3L12_02125.
- Mercaptopyruvate <=> L-Cysteine. L-Cysteine + 2-Oxoglutarate <=> Mercaptopyruvate + Glutamate (R00896, EC 2.6.1.1). Catalysed by aspartate aminotransferase: A3L12_02125.
- Phosphoenolpyruvate <=> Pyruvate. Nucleoside triphosphate + Pyruvate <=> NDP + Phosphoenolpyruvate (R02320, EC 2.7.1.40). Catalysed by pyruvate kinase: A3L12_07995.
- Oxaloacetate <=> L-Aspartate. L-Aspartate + H2O + Oxygen <=> Oxaloacetate + Ammonia + Hydrogen peroxide (R00357, EC 1.4.3.16). Catalysed by L-aspartate oxidase: A3L12_03035.
- Oxaloacetate <=> Pyruvate. Oxaloacetate + 2 Sodium cation <=> Pyruvate + CO2 + 2 Sodium cation (R12212, EC 7.2.4.2). Catalysed by carboxybiotin decarboxylase: A3L12_00495.
- Glyoxylate <=> Glycolate. Glycolate + NAD+ <=> Glyoxylate + NADH + H+ (R00717, EC 1.1.1.26). Catalysed by glyoxylate reductase: A3L12_05380.
- D-Glutamate <=> D-Glutamine. D-Glutamine + H2O <=> D-Glutamate + Ammonia (R01579, EC 3.5.1.2). Catalysed by phosphoribosylformylglycinamidine synthase subunit PurQ / glutaminase: A3L12_03155.
- 5'-Methylthioadenosine <=> 5'-S-Methyl-5'-thioinosine. 5'-Methylthioadenosine + H2O <=> 5'-S-Methyl-5'-thioinosine + Ammonia (R09660, EC 3.5.4.31). Catalysed by 5-methylthioadenosine/S-adenosylhomocysteine deaminase: A3L12_08110.
- GDP <=> GTP. GTP + Pyruvate <=> GDP + Phosphoenolpyruvate (R00430, EC 2.7.1.40). Catalysed by pyruvate kinase: A3L12_07995.
- GTP <=> 3',5'-Cyclic GMP. GTP <=> 3',5'-Cyclic GMP + Diphosphate (R00434, EC 4.6.1.1). Catalysed by adenylate cyclase, class 2: A3L12_05000, A3L12_06185.
- Xanthosine 5'-phosphate <=> Xanthosine. Xanthosine 5'-phosphate + H2O <=> Xanthosine + Orthophosphate (R02719, EC 3.1.3.5). Catalysed by 5'/3'-nucleotidase: A3L12_05300.
- dGTP <=> dGMP. dGTP + H2O <=> dGMP + Diphosphate (R01855, EC 3.6.1.-). Catalysed by XTP/dITP diphosphohydrolase: A3L12_04590.
- Deoxyguanosine <=> dGMP. dGMP + H2O <=> Deoxyguanosine + Orthophosphate (R01968, EC 3.1.3.5). Catalysed by 5'/3'-nucleotidase: A3L12_05300.
- GTP <=> 7,8-Dihydroneopterin 2',3'-cyclic phosphate. GTP + H2O <=> 7,8-Dihydroneopterin 2',3'-cyclic phosphate + Formate + Diphosphate (R10348, EC 3.5.4.39). Catalysed by GTP cyclohydrolase IV: A3L12_07875.
- Dihydroneopterin phosphate <=> 6-(Hydroxymethyl)-7,8-dihydropterin. Dihydroneopterin phosphate <=> 6-(Hydroxymethyl)-7,8-dihydropterin + Glycolaldehyde phosphate (R11718, EC 4.1.2.59). Catalysed by dihydroneopterin phosphate aldolase: A3L12_05350.
- GTP <=> dGTP. GTP + Formate <=> dGTP + CO2 + H2O (R11633, EC 1.1.98.6). Catalysed by ribonucleoside-triphosphate reductase (formate): A3L12_04960.
- Adenylyl sulfate <=> P1,P4-Bis(5'-adenosyl)tetraphosphate. Adenylyl sulfate + ATP <=> Sulfate + P1,P4-Bis(5'-adenosyl)tetraphosphate (R01618, EC 2.7.7.53). Catalysed by ATP adenylyltransferase: A3L12_05865.
- P1,P4-Bis(5'-adenosyl)tetraphosphate <=> ADP. ADP + ATP <=> Orthophosphate + P1,P4-Bis(5'-adenosyl)tetraphosphate (R00126, EC 2.7.7.53). Catalysed by ATP adenylyltransferase: A3L12_05865.
- ATP <=> 3',5'-Cyclic AMP. ATP <=> 3',5'-Cyclic AMP + Diphosphate (R00089, EC 4.6.1.1). Catalysed by adenylate cyclase, class 2: A3L12_05000, A3L12_06185.
- dATP <=> dADP. dATP + Pyruvate <=> dADP + Phosphoenolpyruvate (R01138, EC 2.7.1.40). Catalysed by pyruvate kinase: A3L12_07995.
- dADP <=> dAMP. ATP + dAMP <=> ADP + dADP (R01547, EC 2.7.4.3). Catalysed by adenylate kinase: A3L12_00715, A3L12_01050, A3L12_07985; adenylate kinase: A3L12_05405.
- dAMP <=> Deoxyadenosine. dAMP + H2O <=> Deoxyadenosine + Orthophosphate (R02088, EC 3.1.3.5). Catalysed by 5'/3'-nucleotidase: A3L12_05300.
- ATP <=> dATP. ATP + Formate <=> dATP + CO2 + H2O (R11634, EC 1.1.98.6). Catalysed by ribonucleoside-triphosphate reductase (formate): A3L12_04960.
- Hydrogen sulfide <=> Sulfur. Hydrogen sulfide + NAD+ <=> Sulfur + NADH + H+ (R10419, EC 1.8.1.18). Catalysed by CoA-dependent NAD(P)H sulfur oxidoreductase: A3L12_01910.
- Hydrogen sulfide <=> Sulfur. Hydrogen sulfide + NADP+ <=> Sulfur + NADPH + H+ (R10438, EC 1.8.1.18). Catalysed by CoA-dependent NAD(P)H sulfur oxidoreductase: A3L12_01910.
- Cob(I)yrinate a,c diamide <=> Adenosyl cobyrinate a,c diamide. Cob(I)yrinate a,c diamide + ATP <=> Adenosyl cobyrinate a,c diamide + Triphosphate (R05220, EC 2.5.1.17). Catalysed by cob(I)alamin adenosyltransferase: A3L12_05135; cob(I)alamin adenosyltransferase: A3L12_04365.
- 2-Oxobutanoate <=> Propanoyl-CoA. 2 Oxidized ferredoxin + 2-Oxobutanoate + CoA <=> 2 Reduced ferredoxin + Propanoyl-CoA + CO2 + 2 H+ (R01199, EC 1.2.7.1). Catalysed by pyruvate ferredoxin oxidoreductase alpha subunit: porA; pyruvate ferredoxin oxidoreductase beta subunit: A3L12_04045; pyruvate ferredoxin oxidoreductase delta subunit: porD; 2-oxoisovalerate/pyruvate ferredoxin oxidoreductase gamma subunit: A3L12_04015.
- (S)-3-Methyl-2-oxopentanoic acid <=> (S)-2-Methylbutanoyl-CoA. (S)-3-Methyl-2-oxopentanoic acid + CoA + 2 Oxidized ferredoxin <=> (S)-2-Methylbutanoyl-CoA + CO2 + 2 Reduced ferredoxin + H+ (R08567, EC 1.2.7.7). Catalysed by 2-oxoisovalerate ferredoxin oxidoreductase alpha subunit: porA (A3L12_04025); 2-oxoisovalerate ferredoxin oxidoreductase beta subunit: A3L12_04030; 2-oxoisovalerate ferredoxin oxidoreductase delta subunit: vorD (A3L12_04020); 2-oxoisovalerate/pyruvate ferredoxin oxidoreductase gamma subunit: A3L12_04015.
- D-Fructose <=> D-Fructose 6-phosphate. ATP + D-Fructose <=> ADP + D-Fructose 6-phosphate (R00760, EC 2.7.1.4). Catalysed by fructokinase: A3L12_01525.
- D-Fructose 1-phosphate <=> Glycerone phosphate. D-Fructose 1-phosphate <=> Glycerone phosphate + D-Glyceraldehyde (R02568, EC 4.1.2.13). Catalysed by fructose 1,6-bisphosphate aldolase/phosphatase: A3L12_04115; fructose-bisphosphate aldolase, class I: A3L12_07320.
- D-Fructose 1-phosphate <=> D-Fructose 1,6-bisphosphate. ATP + D-Fructose 1-phosphate <=> ADP + D-Fructose 1,6-bisphosphate (R13203, EC 2.7.1.56). Catalysed by 1-phosphofructokinase: A3L12_04795.
- D-Fructose <=> D-Fructose 1-phosphate. Protein N(pi)-phospho-L-histidine + D-Fructose <=> Protein histidine + D-Fructose 1-phosphate (R03232, EC 2.7.1.202). Catalysed by fructose PTS system EIIA component: A3L12_04790; fructose PTS system EIIBC or EIIC component: A3L12_04785.
- beta-D-Glucose <=> beta-D-Glucose 6-phosphate. beta-D-Glucose + ADP <=> beta-D-Glucose 6-phosphate + AMP (R09086, EC 2.7.1.147). Catalysed by ADP-dependent phosphofructokinase/glucokinase: A3L12_01825, A3L12_06865.
- CTP <=> CMP. CTP + H2O <=> CMP + Diphosphate (R00515, EC 3.6.1.-). Catalysed by nucleoside triphosphate pyrophosphatase: A3L12_06655.
- CMP <=> Cytidine. CMP + H2O <=> Cytidine + Orthophosphate (R00511, EC 3.1.3.5). Catalysed by 5'/3'-nucleotidase: A3L12_05300.
- CMP <=> Cytidine. ATP + Cytidine <=> ADP + CMP (R00513, EC 2.7.1.213). Catalysed by cytidine kinase: A3L12_00155.
- CDP <=> CMP. ATP + CMP <=> ADP + CDP (R00512, EC 2.7.4.25). Catalysed by CMP/dCMP kinase: A3L12_00730.
- dCTP <=> dUTP. dCTP + H2O <=> dUTP + Ammonia (R02325, EC 3.5.4.13). Catalysed by dCTP deaminase: A3L12_02040.
- dUDP <=> dUMP. ATP + dUMP <=> ADP + dUDP (R02098, EC 2.7.4.9). Catalysed by dTMP kinase: A3L12_01605.
- dUMP <=> dCMP. dCMP + H2O <=> dUMP + Ammonia (R01663, EC 3.5.4.12). Catalysed by dCMP deaminase: A3L12_03640.
- dUTP <=> UTP. UTP + Formate <=> dUTP + CO2 + H2O (R11635, EC 1.1.98.6). Catalysed by ribonucleoside-triphosphate reductase (formate): A3L12_04960.
- CTP <=> dCTP. CTP + Formate <=> dCTP + CO2 + H2O (R11636, EC 1.1.98.6). Catalysed by ribonucleoside-triphosphate reductase (formate): A3L12_04960.
- Glutaconyl-1-CoA <=> Crotonoyl-CoA. Glutaconyl-1-CoA <=> Crotonoyl-CoA + CO2 (R03028, EC 1.3.8.6, 7.2.4.5). Catalysed by carboxybiotin decarboxylase: A3L12_00495.
- L-Serine <=> 5,10-Methylenetetrahydromethanopterin. L-Serine + 5,6,7,8-Tetrahydromethanopterin <=> 5,10-Methylenetetrahydromethanopterin + Glycine + H2O (R09099, EC 2.1.2.1). Catalysed by glycine hydroxymethyltransferase: A3L12_07635.
- alpha-D-Ribose 1-phosphate <=> D-Ribose 5-phosphate (R01057, EC 5.4.2.2, 5.4.2.7). Catalysed by phosphomannomutase / phosphoglucomutase: A3L12_01800; phosphopentomutase: A3L12_02615.
- UMP <=> UTP. UTP + H2O <=> UMP + Diphosphate (R00662, EC 3.6.1.-). Catalysed by nucleoside triphosphate pyrophosphatase: A3L12_06655.
- UMP <=> Uridine. UMP + H2O <=> Uridine + Orthophosphate (R00963, EC 3.1.3.5). Catalysed by 5'/3'-nucleotidase: A3L12_05300.
- UMP <=> Uracil. UMP + Diphosphate <=> Uracil + 5-Phospho-alpha-D-ribose 1-diphosphate (R00966, EC 2.4.2.9). Catalysed by uracil phosphoribosyltransferase: A3L12_07925.
- Riboflavin <=> FMN. CTP + Riboflavin <=> CDP + FMN (R08574, EC 2.7.1.161). Catalysed by riboflavin kinase, archaea type: A3L12_05430.
- Thiamin diphosphate <=> Thiamin monophosphate. Thiamin diphosphate + H2O <=> Thiamin monophosphate + Orthophosphate (R00615, EC 3.6.1.15). Catalysed by nucleoside-triphosphatase: A3L12_07175.
- Thiamin diphosphate <=> Thiamin triphosphate. Thiamin diphosphate + ADP <=> Thiamin triphosphate + AMP (R11319, EC 2.7.4.3). Catalysed by adenylate kinase: A3L12_00715, A3L12_01050, A3L12_07985.
- Inositol 1-phosphate <=> myo-Inositol. Inositol 1-phosphate + H2O <=> myo-Inositol + Orthophosphate (R01185, EC 3.1.3.25). Catalysed by myo-inositol-1(or 4)-monophosphatase: A3L12_06790.
- Adenosyl cobyrinate hexaamide <=> Adenosyl cobinamide. Adenosyl cobyrinate hexaamide + (R)-1-Aminopropan-2-ol <=> Adenosyl cobinamide + H2O (R05226, EC 3.5.1.90). Catalysed by adenosylcobinamide hydrolase: A3L12_04860.
- Nicotinate D-ribonucleotide <=> Nicotinate. Nicotinate D-ribonucleotide + Diphosphate + ADP + Orthophosphate <=> Nicotinate + 5-Phospho-alpha-D-ribose 1-diphosphate + ATP + H2O + H+ (R01724, EC 6.3.4.21). Catalysed by nicotinate phosphoribosyltransferase: A3L12_01245.
- Nicotinate <=> Nicotinamide. Nicotinamide + H2O <=> Nicotinate + Ammonia (R01268, EC 3.5.1.19). Catalysed by nicotinamidase/pyrazinamidase: A3L12_00405.
- Nicotinate D-ribonucleotide <=> Nicotinate D-ribonucleoside. Nicotinate D-ribonucleotide + H2O <=> Nicotinate D-ribonucleoside + Orthophosphate (R03346, EC 3.1.3.5). Catalysed by 5'/3'-nucleotidase: A3L12_05300.
- NAD+ <=> NADP+. ATP + NAD+ <=> ADP + NADP+ (R00104, EC 2.7.1.23). Catalysed by NAD+ kinase: ppnK (A3L12_04695).
- NAD+ <=> Nicotinamide. NAD+ + Histone N6-acetyl-L-lysine + H2O <=> Nicotinamide + Histone-L-lysine + O-Acetyl-ADP-ribose + H+ (R10633, EC 2.3.1.286). Catalysed by NAD-dependent protein deacetylase/lipoamidase: A3L12_07645.
- NAD+ <=> Nicotinamide. NAD+ + Protein N6-acetyl-L-lysine + H2O <=> Nicotinamide + Protein lysine + O-Acetyl-ADP-ribose + H+ (R10634, EC 2.3.1.286). Catalysed by NAD-dependent protein deacetylase/lipoamidase: A3L12_07645.
- dGDP <=> dGTP. dGTP + Pyruvate <=> dGDP + Phosphoenolpyruvate (R01858, EC 2.7.1.40). Catalysed by pyruvate kinase: A3L12_07995.
- dCDP <=> dCMP. ATP + dCMP <=> ADP + dCDP (R01665, EC 2.7.4.25). Catalysed by CMP/dCMP kinase: A3L12_00730.
- 4-Methyl-2-oxopentanoate <=> 3-Methylbutanoyl-CoA. 4-Methyl-2-oxopentanoate + CoA + 2 Oxidized ferredoxin <=> 3-Methylbutanoyl-CoA + CO2 + 2 Reduced ferredoxin + H+ (R08566, EC 1.2.7.7). Catalysed by 2-oxoisovalerate ferredoxin oxidoreductase alpha subunit: porA; 2-oxoisovalerate ferredoxin oxidoreductase beta subunit: A3L12_04030; 2-oxoisovalerate ferredoxin oxidoreductase delta subunit: vorD; 2-oxoisovalerate/pyruvate ferredoxin oxidoreductase gamma subunit: A3L12_04015.
- GDP-mannose <=> 2-(alpha-D-Mannosyl)-3-phosphoglycerate. GDP-mannose + 3-Phospho-D-glycerate <=> GDP + 2-(alpha-D-Mannosyl)-3-phosphoglycerate (R05768, EC 2.4.1.217). Catalysed by mannosyl-3-phosphoglycerate synthase: A3L12_01820.
- 2-(alpha-D-Mannosyl)-3-phosphoglycerate <=> 2-O-(alpha-D-Mannosyl)-D-glycerate. 2-(alpha-D-Mannosyl)-3-phosphoglycerate + H2O <=> 2-O-(alpha-D-Mannosyl)-D-glycerate + Orthophosphate (R05790, EC 3.1.3.70). Catalysed by mannosyl-3-phosphoglycerate phosphatase: A3L12_01815.
- Formate <=> CO2. Formate + NAD+ <=> H+ + CO2 + NADH (R00519, EC 1.17.1.9). Catalysed by formate dehydrogenase iron-sulfur subunit: A3L12_01290.
- Formate <=> CO2. Formate + Coenzyme F420 <=> CO2 + Reduced coenzyme F420 (R10797, EC 1.17.98.3). Catalysed by formate dehydrogenase (coenzyme F420) alpha subunit: A3L12_01285.
- Indole <=> L-Tryptophan. L-Serine + Indole <=> L-Tryptophan + H2O (R00674, EC 4.2.1.20). Catalysed by tryptophan synthase beta chain: A3L12_00990.
- O-Phospho-L-serine <=> L-Serine. ADP + L-Serine <=> AMP + O-Phospho-L-serine (R12342, EC 2.7.1.226). Catalysed by L-serine kinase (ADP): A3L12_05175.
- dTTP <=> dTMP. dTTP + H2O <=> dTMP + Diphosphate (R11323, EC 3.6.1.-). Catalysed by nucleoside triphosphate pyrophosphatase: A3L12_06655.
- Thymidine <=> dTMP. dTMP + H2O <=> Thymidine + Orthophosphate (R01569, EC 3.1.3.5). Catalysed by 5'/3'-nucleotidase: A3L12_05300.
- Biotin <=> Biotinyl-5'-AMP. ATP + Biotin <=> Diphosphate + Biotinyl-5'-AMP (R01074, EC 6.3.4.15). Catalysed by BirA family transcriptional regulator, biotin operon repressor / biotin---[acetyl-CoA-carboxylase] ligase: A3L12_07325.
- Biotinyl-5'-AMP <=> Holo-[carboxylase]. Biotinyl-5'-AMP + Apo-[carboxylase] <=> AMP + Holo-[carboxylase] (R05145, EC 6.3.4.15). Catalysed by BirA family transcriptional regulator, biotin operon repressor / biotin---[acetyl-CoA-carboxylase] ligase: A3L12_07325.
- Starch <=> Dextrin. Starch <=> Dextrin + Maltose (R02112, EC 3.2.1.1, 3.2.1.133). Catalysed by alpha-amylase: A3L12_00010; cyclomaltodextrinase / maltogenic alpha-amylase / neopullulanase: A3L12_05090.
- Cyclomaltodextrin <=> Maltodextrin. Cyclomaltodextrin + H2O <=> Maltodextrin (R03122, EC 3.2.1.54). Catalysed by cyclomaltodextrinase / maltogenic alpha-amylase / neopullulanase: A3L12_05090.
- Maltodextrin <=> Maltose. Maltodextrin + H2O <=> Maltose (R11262, EC 3.2.1.1, 3.2.1.133). Catalysed by alpha-amylase: A3L12_00010; cyclomaltodextrinase / maltogenic alpha-amylase / neopullulanase: A3L12_05090.
- Maltose <=> D-Glucose. Amylose + n D-Glucose <=> n Maltose (R05196, EC 2.4.1.25). Catalysed by 4-alpha-glucanotransferase: A3L12_00225.
- S-Adenosyl-L-homocysteine <=> S-Inosyl-L-homocysteine. S-Adenosyl-L-homocysteine + H2O <=> S-Inosyl-L-homocysteine + Ammonia (R00193, EC 3.5.4.28). Catalysed by 5-methylthioadenosine/S-adenosylhomocysteine deaminase: A3L12_08110.
- Reduced FMN <=> Prenylated FMNH2. Dimethylallyl phosphate + Reduced FMN <=> Prenylated FMNH2 + Orthophosphate (R11225, EC 2.5.1.129). Catalysed by flavin prenyltransferase: A3L12_05010.
- Molybdoenzyme molybdenum cofactor <=> Guanylyl molybdenum cofactor. Molybdoenzyme molybdenum cofactor + GTP <=> Guanylyl molybdenum cofactor + Diphosphate (R11581, EC 2.7.7.77). Catalysed by molybdenum cofactor guanylyltransferase: A3L12_01675.
- 5-Oxoproline <=> L-Glutamate. ATP + 5-Oxoproline + 2 H2O <=> ADP + Orthophosphate + L-Glutamate (R00251, EC 3.5.2.9). Catalysed by 5-oxoprolinase (ATP-hydrolysing) subunit A: A3L12_04640.
- Propanoate <=> Propanoyl-CoA. ATP + Propanoate + CoA <=> ADP + Orthophosphate + Propanoyl-CoA (R00920, EC 6.2.1.13). Catalysed by acetate---CoA ligase (ADP-forming) subunit alpha: A3L12_00030, A3L12_02205, A3L12_06575, A3L12_06900; acetate---CoA ligase (ADP-forming) subunit beta: A3L12_06370, A3L12_06895.
- myo-Inositol 4-phosphate <=> myo-Inositol. myo-Inositol 4-phosphate + H2O <=> myo-Inositol + Orthophosphate (R01186, EC 3.1.3.25). Catalysed by myo-inositol-1(or 4)-monophosphatase: A3L12_06790.
- 1D-myo-Inositol 3-phosphate <=> CDP-1L-myo-inositol. CTP + 1D-myo-Inositol 3-phosphate <=> Diphosphate + CDP-1L-myo-inositol (R09669, EC 2.7.7.74). Catalysed by 1L-myo-inositol 1-phosphate cytidylyltransferase / CDP-L-myo-inositol myo-inositolphosphotransferase: A3L12_02080.
- CDP-1L-myo-inositol <=> Bis(1L-myo-inositol)-3,1'-phosphate 1-phosphate. CDP-1L-myo-inositol + 1D-myo-Inositol 3-phosphate <=> CMP + Bis(1L-myo-inositol)-3,1'-phosphate 1-phosphate (R09670, EC 2.7.8.34). Catalysed by 1L-myo-inositol 1-phosphate cytidylyltransferase / CDP-L-myo-inositol myo-inositolphosphotransferase: A3L12_02080.
- sn-Glycerol 3-phosphate <=> Glycerol. ATP + Glycerol <=> ADP + sn-Glycerol 3-phosphate (R00847, EC 2.7.1.30). Catalysed by glycerol kinase: A3L12_04120.
- sn-Glycerol 3-phosphate <=> Glycerone phosphate. sn-Glycerol 3-phosphate + FAD <=> Glycerone phosphate + FADH2 (R00848, EC 1.1.5.3). Catalysed by glycerol-3-phosphate dehydrogenase: A3L12_04125.
- [Glycine cleavage system H]-N6-octanoyl-L-lysine <=> Dihydrolipoylprotein (R12691). Catalysed by lipoyl synthase: A3L12_04580; lipoyl synthase: A3L12_03680.
- D-Glucose 6-phosphate <=> D-Fructose 6-phosphate (R00771, EC 5.3.1.9). Catalysed by glucose-6-phosphate isomerase, archaeal: A3L12_01830.
- D-Glucose 6-phosphate <=> 1D-myo-Inositol 3-phosphate (R07324, EC 5.5.1.4). Catalysed by myo-inositol-1-phosphate synthase: A3L12_02085.
- L-Fuculose 1-phosphate <=> Glycerone phosphate. L-Fuculose 1-phosphate <=> Glycerone phosphate + (S)-Lactaldehyde (R02262, EC 4.1.2.17). Catalysed by L-fuculose-phosphate aldolase: A3L12_04355.
- L-Asparagine <=> L-Aspartate. L-Asparagine + H2O <=> L-Aspartate + Ammonia (R00485, EC 3.5.1.1). Catalysed by L-asparaginase / beta-aspartyl-peptidase: A3L12_03690.
- L-Asparagine <=> L-Aspartate. ATP + L-Aspartate + L-Glutamine + H2O <=> AMP + Diphosphate + L-Asparagine + L-Glutamate (R00578, EC 6.3.5.4). Catalysed by asparagine synthase (glutamine-hydrolysing): A3L12_06640.
- ITP <=> IMP. ITP + H2O <=> IMP + Diphosphate (R00720, EC 3.6.1.66). Catalysed by XTP/dITP diphosphohydrolase: A3L12_04590.
- ITP <=> IDP. ATP + IDP <=> ADP + ITP (R00722, EC 2.7.4.6). Catalysed by nucleoside-diphosphate kinase: A3L12_07090.
- Dolichyl phosphate D-mannose <=> GDP-mannose + Dolichyl phosphate. GDP-mannose + Dolichyl phosphate <=> GDP + Dolichyl phosphate D-mannose (R01009, EC 2.4.1.83). Catalysed by dolichol-phosphate mannosyltransferase: A3L12_03325.
- Cob(I)alamin <=> Cobamide coenzyme. ATP + Cob(I)alamin <=> Triphosphate + Cobamide coenzyme (R01492, EC 2.5.1.17). Catalysed by cob(I)alamin adenosyltransferase: A3L12_05135; cob(I)alamin adenosyltransferase: A3L12_04365.
- Deoxycytidine <=> dCMP. dCMP + H2O <=> Deoxycytidine + Orthophosphate (R01664, EC 3.1.3.5). Catalysed by 5'/3'-nucleotidase: A3L12_05300.
- (R)-S-Lactoylglutathione <=> (R)-Lactate. (R)-S-Lactoylglutathione + H2O <=> Glutathione + (R)-Lactate (R01736, EC 3.1.2.6). Catalysed by hydroxyacylglutathione hydrolase: A3L12_07130.
- Nicotinamide-beta-riboside <=> Nicotinamide D-ribonucleotide. Nicotinamide D-ribonucleotide + H2O <=> Nicotinamide-beta-riboside + Orthophosphate (R02323, EC 3.1.3.5). Catalysed by 5'/3'-nucleotidase: A3L12_05300.
- Nicotinamide D-ribonucleotide <=> NAD+. ATP + Nicotinamide D-ribonucleotide <=> Diphosphate + NAD+ (R00137, EC 2.7.7.1). Catalysed by nicotinamide-nucleotide adenylyltransferase: A3L12_03585.
- Deoxyuridine <=> dUMP. dUMP + H2O <=> Deoxyuridine + Orthophosphate (R02102, EC 3.1.3.5). Catalysed by 5'/3'-nucleotidase: A3L12_05300.
- Deoxyuridine <=> Uracil. Deoxyuridine + Orthophosphate <=> Uracil + 2-Deoxy-D-ribose 1-phosphate (R02484, EC 2.4.2.3). Catalysed by uridine phosphorylase: A3L12_00915.
- beta-D-Fructose 6-phosphate <=> alpha-D-Glucose 6-phosphate. alpha-D-Glucose 6-phosphate <=> beta-D-Fructose 6-phosphate (R02740, EC 5.3.1.9). Catalysed by glucose-6-phosphate isomerase, archaeal: A3L12_01830.
- 2-Deoxy-D-ribose 1-phosphate <=> 2-Deoxy-D-ribose 5-phosphate (R02749, EC 5.4.2.7). Catalysed by phosphopentomutase: A3L12_02615.
- 2-Deoxy-D-ribose 5-phosphate <=> D-Glyceraldehyde 3-phosphate. 2-Deoxy-D-ribose 5-phosphate <=> D-Glyceraldehyde 3-phosphate + Acetaldehyde (R01066, EC 4.1.2.4). Catalysed by deoxyribose-phosphate aldolase: A3L12_04570.
- 3-Oxoacyl-[acyl-carrier protein] <=> (3R)-3-Hydroxyacyl-[acyl-carrier protein]. (3R)-3-Hydroxyacyl-[acyl-carrier protein] + NADP+ <=> 3-Oxoacyl-[acyl-carrier protein] + NADPH + H+ (R02767, EC 1.1.1.100). Catalysed by 3-oxoacyl-[acyl-carrier protein] reductase: A3L12_05775, A3L12_07245, A3L12_07700.
- XTP <=> Xanthosine 5'-phosphate. XTP + H2O <=> Xanthosine 5'-phosphate + Diphosphate (R02720, EC 3.6.1.66). Catalysed by XTP/dITP diphosphohydrolase: A3L12_04590.
- 3'-AMP <=> Adenosine. 3'-AMP + H2O <=> Adenosine + Orthophosphate (R01562, EC 3.1.3.6). Catalysed by 5'/3'-nucleotidase: A3L12_05300.
- 3'-UMP <=> Uridine. 3'-UMP + H2O <=> Uridine + Orthophosphate (R01877, EC 3.1.3.6). Catalysed by 5'/3'-nucleotidase: A3L12_05300.
- Carbamate <=> Carbamoyl phosphate. ATP + Carbamate <=> ADP + Carbamoyl phosphate (R01395, EC 2.7.2.2). Catalysed by carbamate kinase: A3L12_04150.
- Glutaminyl-tRNA <=> L-Glutamyl-tRNA(Gln). Glutaminyl-tRNA + L-Glutamate + Orthophosphate + ADP <=> L-Glutamyl-tRNA(Gln) + L-Glutamine + ATP + H2O (R03905, EC 6.3.5.7). Catalysed by glutamyl-tRNA(Gln) amidotransferase subunit E: A3L12_06045; glutamyl-tRNA(Gln) amidotransferase subunit D: A3L12_06040.
- 3'-CMP <=> Cytidine. 3'-CMP + H2O <=> Cytidine + Orthophosphate (R02370, EC 3.1.3.6). Catalysed by 5'/3'-nucleotidase: A3L12_05300.
- L-Selenomethionine <=> Selenomethionyl-tRNA(Met). ATP + L-Selenomethionine + tRNA(Met) <=> AMP + Diphosphate + Selenomethionyl-tRNA(Met) (R04773, EC 6.1.1.10). Catalysed by methionyl-tRNA synthetase: A3L12_05355.
- Guanosine 3'-phosphate <=> Guanosine. Guanosine 3'-phosphate + H2O <=> Guanosine + Orthophosphate (R02148, EC 3.1.3.6). Catalysed by 5'/3'-nucleotidase: A3L12_05300.
- (R)-Lipoate <=> Lipoyl-AMP. ATP + (R)-Lipoate <=> Diphosphate + Lipoyl-AMP (R07770, EC 6.3.1.20). Catalysed by lipoate---protein ligase: A3L12_04380, A3L12_05620.
- (R)-Lipoate <=> Enzyme N6-(lipoyl)lysine. ATP + (R)-Lipoate + [Lipoyl-carrier protein]-L-lysine <=> Protein N6-(lipoyl)lysine + AMP + Diphosphate (R11143, EC 6.3.1.20). Catalysed by lipoate---protein ligase: A3L12_04380, A3L12_05620.
- (R)-Lipoate <=> Lipoylprotein. ATP + (R)-Lipoate + Glycine cleavage system H <=> Lipoylprotein + AMP + Diphosphate (R12433, EC 6.3.1.20). Catalysed by lipoate---protein ligase: A3L12_04380, A3L12_05620.
- Dihydrolipoate <=> Dihydrolipoyl-AMP. ATP + Dihydrolipoate <=> Dihydrolipoyl-AMP + Diphosphate (R12434). Catalysed by lipoate---protein ligase: A3L12_04380, A3L12_05620.

## Other genes on the map
- A3L12_02440: V-type ATP synthase subunit H [K02107]
- A3L12_02470: V-type ATP synthase subunit A [K02117; EC 7.1.2.2, 7.2.2.1]
- A3L12_02475: V-type ATP synthase subunit B [K02118]
- A3L12_02460: V-type ATP synthase subunit C [K02119]
- A3L12_02480: V-type ATP synthase subunit D [K02120]
- A3L12_02455: V-type ATP synthase subunit E [K02121]
- A3L12_02465: V-type ATP synthase subunit F [K02122]
- A3L12_02445: V-type ATP synthase subunit I [K02123]
- A3L12_02450: V-type ATP synthase subunit K [K02124]

## Modules complete in this genome
- Serine biosynthesis, glycerate-3P => serine (M00020)
- C10-C20 isoprenoid biosynthesis, bacteria (M00364)
- C10-C20 isoprenoid biosynthesis, archaea (M00365)
- Adenine ribonucleotide biosynthesis, IMP => ADP,ATP (M00049)
- Pyrimidine ribonucleotide biosynthesis, UMP => UDP/UTP,CDP/CTP (M00052)
- Polyamine biosynthesis, arginine => agmatine => putrescine => spermidine (M00133)
- Glycolysis, core module involving three-carbon compounds (M00002)
- Gluconeogenesis, oxaloacetate => fructose-6P (M00003)
- PRPP biosynthesis, ribose-5P => PRPP (M00005)
- Glycolysis (Embden-Meyerhof pathway), glucose => pyruvate (M00001)
- V/A-type ATPase, prokaryotes (M00159)
- Pentose phosphate pathway, archaea, fructose-6P => ribose-5P (M00580)
- Pyruvate oxidation, pyruvate => acetyl-CoA (M00307)
- C5 isoprenoid biosynthesis, mevalonate pathway, archaea (M00849)
- Molybdenum cofactor biosynthesis, GTP => molybdenum cofactor (M00880)
- Coenzyme A biosynthesis, archaea, 2-oxoisovalerate => 4-phosphopantoate => CoA (M00914)
- Pentose bisphosphate pathway (nucleoside degradation), archaea, nucleoside/NMP => 3-PGA/glycerone phosphate (M00968)
- UDP-GlcNAc biosynthesis, prokaryotes, Fru-6P => UDP-GlcNAc (M00909)
- Pyridoxal phosphate biosynthesis, R5P + glyceraldehyde-3P + glutamine => pyridoxal-P (M00916)
- Thiamine biosynthesis, archaea, AIR (+ NAD+) => TMP/TPP (M00896)
- UDP-ManNAcA biosynthesis, UDP-GlcNAc => UDP-ManNAcA (M01014)
- GDP-Man biosynthesis, Fru-6P => GDP-Man (M01000)
- Sulfur reduction, sulfur => sulfide (M00986)
